A KEGG organism pathway
Organism: Wolbachia endosymbiont of Oryzaephilus surinamensis (Prokaryotes > Bacteria > Alphaproteobacteria > Wolbachia)
The steps and any description are KEGG's general ones. This genome's genes are matched to them by orthology.

## Genes
  MJ631_03720: GTP cyclohydrolase II [K01497; EC 3.5.4.25]
  ribD (MJ631_06220): bifunctional diaminohydroxyphosphoribosylaminopyrimidine deaminase/5-amino-6-(5-phosphoribosylamino)uracil reductase RibD [K11752; EC 3.5.4.26, 1.1.1.193]
  yidC (MJ631_01980): membrane protein insertase YidC [K03217]
  secE (MJ631_07910): preprotein translocase subunit SecE [K03073]
  secG (MJ631_03810): preprotein translocase subunit SecG [K03075]
  secY (MJ631_04070): preprotein translocase subunit SecY [K03076]
  yajC (MJ631_03785): preprotein translocase subunit YajC [K03210]
  secA (MJ631_01540): preprotein translocase subunit SecA [K03070; EC 7.4.2.8]
  ftsY (MJ631_03670): signal recognition particle-docking protein FtsY [K03110]
  secB (MJ631_04590): protein-export chaperone SecB [K03071]
  ffh (MJ631_04865): signal recognition particle protein [K03106; EC 3.6.5.4]

Name of this pathway: Quorum sensing - Wolbachia endosymbiont of Oryzaephilus surinamensis
KEGG pathway ssiv02024
Class: Cellular Processes > Cellular community - prokaryotes

Quorum sensing (QS) is a regulatory system that allows bacteria to share information about cell density and adjust gene expression accordingly. All QS bacteria produce and release chemical signal molecules called autoinducers (AIs) that increase in concentration as a function of cell density. The most commonly studied AIs belong to one of the following three categories: acylated homoserine lactones, also referred to as AI-1, used by Gram-negative bacteria; peptide signals, used by Gram-positive bacteria; and AI-2, used by both Gram-negative and Gram-positive bacteria. QS can be divided into at least 4 steps: production of AIs by the bacterial cell; release of AIs, either actively or passively, into the surrounding environment; recognition of AIs by specific receptors; and leading to changes in gene regulation once they exceed a threshold concentration. The processes controlled by QS include virulence, competence, conjugation, antibiotic production, motility, sporulation, and biofilm formation.
